Glycolysis / Gluconeogenesis in an organism or community that the file does not name
Subsystem of Atribacterota (hariszaf/metabolic_toy_model), a genome-scale metabolic model of an organism or community that the file does not name. It holds 10 reactions and 11 genes.
The model file names no subsystems; reactions are grouped by the subsystem or pathway that their identifiers have in BiGG, VMH, KEGG or MetaCyc, so a group may be only a fragment of its pathway.

1. ATP:pyruvate 2-O-phosphotransferase, EC 2.7.1.40
   ATP + Pyruvate -> ADP + Phosphoenolpyruvate + H+  (cytosol)
   Genes: ENSB:0KMOTdNVpwy5HEp

2. 2-phospho-D-glycerate hydro-lyase (phosphoenolpyruvate-forming), EC 4.2.1.11
   2-Phospho-D-glycerate <-> H2O + Phosphoenolpyruvate  (cytosol)
   Genes: ENSB:vY_kx023DrCSqEj

3. D-Glyceraldehyde-3-phosphate:NAD+ oxidoreductase(phosphorylating), EC 1.2.1.12, 1.2.1.59
   NAD + Phosphate + Glyceraldehyde3-phosphate <-> NADH + H+ + 1,3-Bisphospho-D-glycerate  (cytosol)
   Genes: ENSB:i-D__kptMBi2SMg

4. ATP:3-phospho-D-glycerate 1-phosphotransferase, EC 2.7.2.3
   ATP + 3-Phosphoglycerate <-> ADP + 1,3-Bisphospho-D-glycerate  (cytosol)
   Genes: ENSB:srVrR-siCEPcOU4

5. GTP:oxaloacetate carboxy-lyase (adding GTP;phosphoenolpyruvate-forming), EC 4.1.1.32
   Oxaloacetate + GTP -> CO2 + GDP + Phosphoenolpyruvate  (cytosol)
   Genes: ENSB:dL84BhIrEUlSlSc

6. beta-D-Glucose 6-phosphate ketol-isomerase, EC 5.3.1.9
   beta-D-Glucose 6-phosphate <-> D-fructose-6-phosphate  (cytosol)
   Genes: ENSB:GODHRk407QC-0hd

7. D-glyceraldehyde-3-phosphate aldose-ketose-isomerase, EC 5.3.1.1
   Glyceraldehyde3-phosphate <-> Glycerone-phosphate  (cytosol)
   Genes: ENSB:DOMINnHWp444pKY

8. 2-Phospho-D-glycerate 2,3-phosphomutase, EC 5.4.2.1, 5.4.2.11, 5.4.2.12
   2-Phospho-D-glycerate <-> 3-Phosphoglycerate  (cytosol)
   Genes: ENSB:zaK3fHUzdKxlNNi

9. Ethanol:NAD+ oxidoreductase, EC 1.1.1.1, 1.1.1.71
   NAD + Ethanol <-> NADH + H+ + Acetaldehyde  (cytosol)
   Genes: ENSB:6Yc6FPBYkUSq8q0

10. pyruvate:thiamin diphosphate acetaldehydetransferase (decarboxylating), EC 1.2.4.1, 2.2.1.6, 4.1.1.1
   Pyruvate + TPP + H+ -> CO2 + 2-Hydroxyethyl-ThPP  (cytosol)
   Genes: ENSB:LAu4I-QbzsHwNr7 and ENSB:LwkWjD0Yy3DR2ay

Genes: ENSB:0KMOTdNVpwy5HEp, ENSB:i-D__kptMBi2SMg, ENSB:dL84BhIrEUlSlSc, ENSB:GODHRk407QC-0hd, ENSB:DOMINnHWp444pKY, ENSB:srVrR-siCEPcOU4, ENSB:zaK3fHUzdKxlNNi, ENSB:6Yc6FPBYkUSq8q0, ENSB:LAu4I-QbzsHwNr7, ENSB:LwkWjD0Yy3DR2ay, ENSB:vY_kx023DrCSqEj